One subsystem of KBase model GCF_000023285.1, a genome-scale metabolic model of Capnocytophaga ochracea DSM 7271: 11 reactions and 13 genes.
The model file names no subsystems; reactions are grouped by the subsystem or pathway that their identifiers have in BiGG, VMH, KEGG or MetaCyc, so a group may be only a fragment of its pathway.

- 2 H2O + NAD + 1-Pyrroline-5-carboxylate <-> NADH + L-Glutamate + H+ in the cytosol. (S)-1-pyrroline-5-carboxylate:NAD+ oxidoreductase (EC 1.5.1.12), encoded by pruA [COCH_RS07910].
- L-Glutamine + D-fructose-6-phosphate <-> L-Glutamate + D-Glucosamine phosphate in the cytosol. L-glutamine:D-fructose-6-phosphate isomerase (deaminating) (EC 2.6.1.16), encoded by glmS [COCH_RS06870].
- ATP + NH3 + L-Glutamate -> ADP + Phosphate + L-Glutamine + H+ in the cytosol. L-Glutamate:ammonia ligase (ADP-forming) (EC 6.3.1.2), encoded by COCH_RS04825.
- H2O + L-Glutamine -> NH3 + L-Glutamate in the cytosol. L-Glutamine amidohydrolase (EC 3.5.1.2, 3.5.1.38, 6.3.5.4), encoded by COCH_RS04910 or COCH_RS03965.
- H2O + NADP + L-Glutamate <-> NADPH + NH3 + 2-Oxoglutarate + H+ in the cytosol. L-Glutamate:NADP+ oxidoreductase (deaminating) (EC 1.4.1.3, 1.4.1.4), encoded by gdhA [COCH_RS03670].
- 2-Oxoglutarate + L-Aspartate <-> L-Glutamate + Oxaloacetate in the cytosol. L-Aspartate:2-oxoglutarate aminotransferase (EC 2.6.1.1), encoded by COCH_RS08185 and COCH_RS10360.
- NADP + 2 L-Glutamate <-> NADPH + 2-Oxoglutarate + L-Glutamine + H+ in the cytosol. L-Glutamate:NADP+ oxidoreductase (transaminating) (EC 1.4.1.13), encoded by COCH_RS03685.
- H2O + NAD + L-Alanine <-> NADH + NH3 + Pyruvate + H+ in the cytosol. L-Alanine:NAD+ oxidoreductase (deaminating) (EC 1.4.1.1), encoded by COCH_RS09805.
- ATP + NH3 + L-Aspartate -> PPi + AMP + 2 H+ + L-Asparagine in the cytosol. L-Aspartate:ammonia ligase (AMP-forming) (EC 6.3.1.1, 6.3.5.4), encoded by asnA [COCH_RS08575].
- H2O + L-Asparagine -> NH3 + L-Aspartate in the cytosol. L-Asparagine amidohydrolase (EC 3.5.1.1, 3.5.1.38), encoded by ansB [COCH_RS08100].
- L-Aspartate <-> NH3 + Fumarate in the cytosol. L-Aspartate ammonia-lyase (EC 3.5.1.38, 4.3.1.1), encoded by aspA [COCH_RS00980].

Genes: asnA, glmS, pruA, COCH_RS04825, COCH_RS04910, COCH_RS03965, gdhA, COCH_RS09805, COCH_RS08185, COCH_RS10360, COCH_RS03685, ansB, aspA

Subsystem: Alanine, aspartate and glutamate metabolism